One subsystem of Gut microbiome atlas model msp_0381, a genome-scale metabolic model of Alistipes senegalensis (metagenomic species pangenome msp_0381): 10 reactions.
The model file names no subsystems; reactions are grouped by the subsystem or pathway that their identifiers have in BiGG, VMH, KEGG or MetaCyc, so a group may be only a fragment of its pathway.

1. hydrogen-peroxide:hydrogen-peroxide oxidoreductase, EC 1.11.1.6
   2 H2O2 → 2 H2O + O2  (cytosol)

2. 4-Hydroxy-2-oxoglutarate glyoxylate-lyase, EC 4.1.3.16, 4.1.1.3, 4.1.2.14
   4-Hydroxy-2-oxoglutarate → Pyruvate + Glyoxalate  (cytosol)

3. Glycolate:NAD+ oxidoreductase, EC 1.1.1.26, 1.1.1.29
   NADH + Glyoxalate + H+ → NAD + Glycolate  (cytosol)

4. (S)-2-Hydroxy-acid:oxygen 2-oxidoreductase, EC 1.1.3.15
   O2 + Glycolate → H2O2 + Glyoxalate  (cytosol)

5. glycine synthase, EC 2.1.2.10
   NAD + Glycine + Tetrahydrofolate ⇌ NADH + CO2 + NH3 + 5-10-Methylenetetrahydrofolate  (cytosol)

6. 2-Phosphoglycolate phosphohydrolase, EC 3.1.3.18
   H2O + 2-Phosphoglycolate → Phosphate + H+ + Glycolate  (cytosol)

7. Hydroxypyruvate ketol-isomerase, EC 5.3.1.22
   Hydroxypyruvate ⇌ Tartronate semialdehyde  (cytosol)

8. Glycol:NAD+ oxidoreductase, EC 1.1.1.77
   NAD + 1,2-Ethanediol ⇌ NADH + H+ + Glycolaldehyde  (cytosol)

9. glycolaldehyde:NAD+ oxidoreductase, EC 1.2.1.21
   H2O + NAD + Glycolaldehyde → NADH + 2 H+ + Glycolate  (cytosol)

10. L-Glutamate:ferredoxin oxidoreductase (transaminating), EC 1.4.7.1
   2-Oxoglutarate + L-Glutamine + 2 H+ + 2 Reducedferredoxin → 2 L-Glutamate + 2 Oxidizedferredoxin  (cytosol)

Subsystem: Glyoxylate and dicarboxylate metabolism